One subsystem of 761_or_mb1_mdr_rdr_dp_mb2_lib_bz_fix (JorgeAEP/JorgeEspejel_MasterThesis), a genome-scale metabolic model of an organism or community that the file does not name: 8 reactions and 9 genes.
The model file names no subsystems; reactions are grouped by the subsystem or pathway that their identifiers have in BiGG, VMH, KEGG or MetaCyc, so a group may be only a fragment of its pathway.

1. L-aminoadipate-semialdehyde dehydrogenase (NADH), EC 1.2.1.31
   L 2 Aminoadipate 6 semialdehyde + H2O + NAD+ → L 2 Aminoadipate + 2 H+ + NADH  (cytosol)
   Genes: CMKDEE_00820

2. 2 aminoadipate transaminase, EC 2.6.1.39
   2 Oxoadipate + L-Glutamate ⇌ L 2 Aminoadipate + 2-Oxoglutarate  (cytosol)
   Genes: CMKDEE_01478 or CMKDEE_01852 or CMKDEE_03885

3. 5-aminopentanoate:2-oxoglutarate aminotransferase, EC 2.6.1.48
   5-Aminopentanoate + 2-Oxoglutarate ⇌ L-Glutamate + 5-Oxopentanoate  (cytosol)

4. Glutarate-semialdehyde:NAD+ oxidoreductase, EC 1.2.1.20
   H2O + NAD+ + 5-Oxopentanoate ⇌ Glutarate + 2 H+ + NADH  (cytosol)
   Genes: CMKDEE_01881

5. Glutarate hydroxylase
   2-Oxoglutarate + Glutarate + O2 → (S)-2-Hydroxyglutarate + CO2 + Succinate  (cytosol)

6. D Amino acid dehydrogenase
   FAD + H2O + D-Lysine → FADH2 + Ammonium + 6-Amino-2-oxohexanoate  (cytosol)
   Genes: CMKDEE_01353 or CMKDEE_03863

7. D Lysinepyruvate aminotransferase
   D-Lysine + Pyruvate ⇌ 6-Amino-2-oxohexanoate + D-Alanine  (cytosol)

8. Glutaryl CoAdihydrolipoamide S succinyltransferase, EC 2.3.1.61
   S-Glutaryldihydrolipoamide + CoA ⇌ Dihydrolipoamide + Glutaryl-CoA mitochondria  (cytosol)
   Genes: CMKDEE_02324 or CMKDEE_02325

Genes: CMKDEE_00820, CMKDEE_01478, CMKDEE_01852, CMKDEE_03885, CMKDEE_01353, CMKDEE_03863, CMKDEE_02324, CMKDEE_02325, CMKDEE_01881

Subsystem: Lysine metabolism